NAD phosphorylation and transhydrogenation in an organism or community that the file does not name
Subsystem of GCA_006742065.1 (dienerlab/2026_strain_course), a genome-scale metabolic model of an organism or community that the file does not name. It holds 8 reactions and 1 gene.

- ATP + NAD -> H+ + ADP + NADP in the cytosol. ATP:NAD+ 2'-phosphotransferase (EC 2.7.1.23), encoded by AP019716_1_1418.
- NAD + NADPH <-> NADH + NADP in the cytosol. NADPH:NAD+ oxidoreductase (B-specific) (EC 7.1.1.1), no gene assigned.
- NADH [cytosol] + NADP [cytosol] + 2 H+ [extracellular space] -> 2 H+ [cytosol] + NAD [cytosol] + NADPH [cytosol]. NAD(P) transhydrogenase (periplasm) (EC 7.1.1.1), no gene assigned.
- NAD + GTP -> H+ + NADP + GDP in the cytosol. NAD kinase (GTP) (EC 2.7.1.23), encoded by AP019716_1_1418.
- NAD + dATP -> H+ + NADP + dADP in the cytosol. NAD kinase (dATP) (EC 2.7.1.23), encoded by AP019716_1_1418.
- NAD + dGTP -> H+ + NADP + dGDP in the cytosol. NAD kinase (dGTP) (EC 2.7.1.23), encoded by AP019716_1_1418.
- NAD + dCTP -> H+ + NADP + dCDP in the cytosol. NAD kinase (dCTP) (EC 2.7.1.23), encoded by AP019716_1_1418.
- NAD + TTP -> H+ + NADP + dTDP in the cytosol. NAD kinase (dTTP) (EC 2.7.1.23), encoded by AP019716_1_1418.